One subsystem of L_acidophilus_NCFM (cumbof/muODE), a genome-scale metabolic model of an organism or community that the file does not name: 12 reactions and 3 genes.

1. methionine aminotransferase, EC 2.6.1.1, 2.6.1.57, 2.6.1.5, 2.6.1.27
   L-Tyrosine + 4-methylthio 2-oxobutyrate ⇌ L-Methionine + p-hydroxyphenylpyruvate  (cytosol)
   Genes: NC_006814_3_1609 or NC_006814_3_818 or NC_006814_3_893

2. 2-keto-4-methylthiobutyrate transamination, EC 2.6.1.1, 2.6.1.57, 2.6.1.27
   L-Glutamate + 4-methylthio 2-oxobutyrate ⇌ L-Methionine + 2-Oxoglutarate  (cytosol)
   Genes: NC_006814_3_1609 or NC_006814_3_818 or NC_006814_3_893

3. L-Aspartate:2-oxoglutarate aminotransferase, EC 2.6.1.1, 2.6.1.57, 2.6.1.27
   2-Oxoglutarate + L-Aspartate ⇌ Oxaloacetate + L-Glutamate  (cytosol)
   Genes: NC_006814_3_1609 or NC_006814_3_818 or NC_006814_3_893

4. L-Tryptophan:2-oxoglutarate aminotransferase, EC 2.6.1.1, 2.6.1.57, 2.6.1.27
   2-Oxoglutarate + L-Tryptophan ⇌ L-Glutamate + Indolepyruvate  (cytosol)
   Genes: NC_006814_3_1609 or NC_006814_3_818 or NC_006814_3_893

5. L-Phenylalanine:2-oxoglutarate aminotransferase, EC 2.6.1.1, 2.6.1.57, 2.6.1.27
   2-Oxoglutarate + L-Phenylalanine ⇌ L-Glutamate + Phenylpyruvate  (cytosol)
   Genes: NC_006814_3_1609 or NC_006814_3_818 or NC_006814_3_893

6. L-Tyrosine:2-oxoglutarate aminotransferase, EC 2.6.1.1, 2.6.1.57, 2.6.1.27
   2-Oxoglutarate + L-Tyrosine ⇌ L-Glutamate + p-hydroxyphenylpyruvate  (cytosol)
   Genes: NC_006814_3_1609 or NC_006814_3_818 or NC_006814_3_893

7. L-Cysteine:2-oxoglutarate aminotransferase, EC 2.6.1.1, 2.6.1.57, 2.6.1.27
   2-Oxoglutarate + L-Cysteine ⇌ L-Glutamate + Mercaptopyruvate  (cytosol)
   Genes: NC_006814_3_1609 or NC_006814_3_818 or NC_006814_3_893

8. L-Cysteate:2-oxoglutarate aminotransferase, EC 2.6.1.1, 2.6.1.57, 2.6.1.27
   2-Oxoglutarate + L-Cysteate ⇌ L-Glutamate + 3-Sulfopyruvate  (cytosol)
   Genes: NC_006814_3_1609 or NC_006814_3_818 or NC_006814_3_893

9. 3-Sulfino-L-alanine:2-oxoglutarate aminotransferase, EC 2.6.1.1, 2.6.1.57, 2.6.1.27
   2-Oxoglutarate + 3-Sulfinoalanine ⇌ L-Glutamate + 3-Sulfinopyruvate  (cytosol)
   Genes: NC_006814_3_1609 or NC_006814_3_818 or NC_006814_3_893

10. 5-Hydroxy-L-tryptophan:2-oxoglutarate aminotransferase, EC 2.6.1.1, 2.6.1.57, 2.6.1.27
   2-Oxoglutarate + 5-Hydroxy-L-tryptophan ⇌ L-Glutamate + 5-Hydroxyindolepyruvate  (cytosol)
   Genes: NC_006814_3_1609 or NC_006814_3_818 or NC_006814_3_893

11. L-erythro-4-Hydroxyglutamate:2-oxoglutarate aminotransferase, EC 2.6.1.1, 2.6.1.57, 2.6.1.27
   2-Oxoglutarate + (2S,4R)-2-amino-4-hydroxypentanedioate ⇌ L-Glutamate + (2R)-2-hydroxy-4-oxopentanedioate  (cytosol)
   Genes: NC_006814_3_1609 or NC_006814_3_818 or NC_006814_3_893

12. L-arogenate:2-oxoglutarate aminotransferase, EC 2.6.1.1, 2.6.1.57, 2.6.1.27
   Oxaloacetate + Pretyrosine ⇌ L-Aspartate + Prephenate  (cytosol)
   Genes: NC_006814_3_1609 or NC_006814_3_818 or NC_006814_3_893

Genes: NC_006814_3_1609, NC_006814_3_818, NC_006814_3_893

Subsystem: L-tyrosine degradation II